Ribosome - Salmonella enterica subsp. enterica serovar Typhi P-stx-12
KEGG pathway sex03010
Organism: Salmonella enterica subsp. enterica serovar Typhi P-stx-12 (Prokaryotes > Bacteria > Enterobacteria > Salmonella)
Projected from a reference pathway through KEGG orthologs, so not all of it need apply to this organism.
Only part of this genome's gene assignments is listed here.
Class: Genetic Information Processing > Translation

[Genes]
- STBHUCCB_r160: 16S ribosomal RNA [K01977]
- STBHUCCB_r170: 16S ribosomal RNA [K01977]
- STBHUCCB_r180: 16S ribosomal RNA [K01977]
- STBHUCCB_r190: 16S ribosomal RNA [K01977]
- STBHUCCB_r200: 16S ribosomal RNA [K01977]
- STBHUCCB_r210: 16S ribosomal RNA [K01977]
- STBHUCCB_r220: 16S ribosomal RNA [K01977]
- STBHUCCB_r100: 23S ribosomal RNA [K01980]
- STBHUCCB_r110: 23S ribosomal RNA [K01980]
- STBHUCCB_r120: 23S ribosomal RNA [K01980]
- STBHUCCB_r130: 23S ribosomal RNA [K01980]
- STBHUCCB_r140: 23S ribosomal RNA [K01980]
- STBHUCCB_r150: 23S ribosomal RNA [K01980]
- STBHUCCB_r90: 23S ribosomal RNA [K01980]
- STBHUCCB_r10: 5S ribosomal RNA [K01985]
- STBHUCCB_r20: 5S ribosomal RNA [K01985]
- STBHUCCB_r30: 5S ribosomal RNA [K01985]
- STBHUCCB_r40: 5S ribosomal RNA [K01985]
- STBHUCCB_r50: 5S ribosomal RNA [K01985]
- STBHUCCB_r60: 5S ribosomal RNA [K01985]
- STBHUCCB_r70: 5S ribosomal RNA [K01985]
- STBHUCCB_r80: 5S ribosomal RNA [K01985]
- STBHUCCB_36610: hypothetical protein [K02863]
- STBHUCCB_36600: 50S ribosomal protein L10 [K02864]
- STBHUCCB_36620: hypothetical protein [K02867]
- STBHUCCB_34480: 50S ribosomal protein L13 [K02871]
- STBHUCCB_43120: hypothetical protein [K02874]
- STBHUCCB_43210: 50S ribosomal protein L15 [K02876]
- STBHUCCB_43090: hypothetical protein [K02878]
- STBHUCCB_43280: 50S ribosomal protein L17 [K02879]
- STBHUCCB_43180: hypothetical protein [K02881]
- STBHUCCB_27750: 50S ribosomal protein L19 [K02884]
- STBHUCCB_43050: hypothetical protein [K02886]
- STBHUCCB_13060: 50S ribosomal protein L20 [K02887]
- STBHUCCB_34060: 50S ribosomal protein L21 [K02888]
- STBHUCCB_43070: hypothetical protein [K02890]
- STBHUCCB_43040: hypothetical protein [K02892]
- STBHUCCB_43130: 50S ribosomal protein L24 [K02895]
- STBHUCCB_6750: 50S ribosomal protein L25 [K02897]
- STBHUCCB_34050: 50S ribosomal protein L27 [K02899]
- STBHUCCB_40000: 50S ribosomal protein L28 [K02902]
- STBHUCCB_43100: 50S ribosomal protein L29 [K02904]
- STBHUCCB_43020: hypothetical protein [K02906]
- STBHUCCB_43200: 50S ribosomal protein L30 [K02907]
- STBHUCCB_25280: 50S ribosomal protein L31 type B [K02909]
- STBHUCCB_37040: 50S ribosomal protein L31 [K02909]
- STBHUCCB_40010: hypothetical protein [K02913]
- STBHUCCB_38720: 50S ribosomal protein L34 [K02914]
- STBHUCCB_13050: 50S ribosomal subunit protein A [K02916]
- STBHUCCB_43030: hypothetical protein [K02926]
- STBHUCCB_43140: 50S ribosomal protein L5 [K02931]
- STBHUCCB_43170: hypothetical protein [K02933]
- STBHUCCB_36590: hypothetical protein [K02935]
- STBHUCCB_46960: hypothetical protein [K02939]
- STBHUCCB_20700: 30S ribosomal protein S1 [K02945]
- STBHUCCB_43010: 30S ribosomal protein S10 [K02946]
- STBHUCCB_43250: 30S ribosomal protein S11 [K02948]
- STBHUCCB_42930: hypothetical protein [K02950]
- STBHUCCB_43240: hypothetical protein [K02952]
- STBHUCCB_43150: 30S ribosomal protein S14 [K02954]
- STBHUCCB_33850: 30S ribosomal protein S15 [K02956]
- STBHUCCB_27780: 30S ribosomal protein S16 [K02959]
- STBHUCCB_43110: hypothetical protein [K02961]
- STBHUCCB_46950: hypothetical protein [K02963]
- STBHUCCB_43060: 30S ribosomal protein S19 [K02965]
- STBHUCCB_2380: 30S ribosomal protein S2 [K02967]
- STBHUCCB_530: hypothetical protein [K02968]
- STBHUCCB_33070: 30S ribosomal protein S21 [K02970]
- STBHUCCB_43080: 30S ribosomal protein S3 [K02982]
- STBHUCCB_43260: 30S ribosomal protein S4 [K02986]
- STBHUCCB_43190: hypothetical protein [K02988]
- STBHUCCB_46930: hypothetical protein [K02990]
- STBHUCCB_42940: 30S ribosomal protein S7 [K02992]
- STBHUCCB_43160: hypothetical protein [K02994]
- STBHUCCB_34470: 30S ribosomal protein S9 [K02996]
